Alanine and aspartate metabolism in Enterococcus gilvus CR1
Subsystem of AGORA2 Enterococcus gilvus CR1, a genome-scale metabolic model of Enterococcus gilvus CR1, version 2.01. It holds 8 reactions and 11 genes.

- L-alanine + glyoxylate => Glycine + Pyruvate in the cytosol. Alanine glyoxylate aminotransferase (irreversible) (EC 2.6.1.44), encoded by EGCR1_RS17845 and EGCR1_RS17845.
- L-alanine + H2O + NAD+ <=> H+ + NADH + Ammonium + Pyruvate in the cytosol. Alanine dehydrogenase (EC 1.4.1.1), encoded by EGCR1_RS18950 or ald or ald.
- L-alanine <=> D-alanine in the cytosol. Alanine Racemase (EC 5.1.1.1), encoded by alr.
- 2 D-alanine + ATP => ADP + D-Alanyl-D-alanine + H+ + phosphate in the cytosol. D-alanine--D-alanine ligase (EC 6.3.2.4), no gene assigned.
- L-asparagine + H2O => L-aspartate + Ammonium in the cytosol. L-Asparagine Amidohydrolase / Cyanoamino Acid Metabolism / Nitrogen Metabolism Ec:3.5.1.1 Ec:3.5.1.38, encoded by EGCR1_RS01375.
- L-aspartate + ATP + L-citrulline => AMP + N(omega)-(L-Arginino)succinate + H+ + Diphosphate in the cytosol. Argininosuccinate Synthase (EC 6.3.4.5), encoded by EGCR1_RS12155.
- N(omega)-(L-Arginino)succinate <=> L-arginine + Fumarate in the cytosol. Argininosuccinate Lyase (EC 4.3.2.1), encoded by argH.
- 2-Oxoglutarate + L-aspartate <=> L-glutamate + Oxaloacetate in the cytosol. Aspartate Transaminase (EC 2.6.1.1), encoded by EGCR1_RS14315 or EGCR1_RS16290 or EGCR1_RS09525 or EGCR1_RS03235.

Genes: EGCR1_RS17845, EGCR1_RS18950, ald, alr, argH, EGCR1_RS12155, EGCR1_RS14315, EGCR1_RS16290, EGCR1_RS09525, EGCR1_RS03235, EGCR1_RS01375